AGORA2 Staphylococcus aureus M0510: Methionine and cysteine metabolism
Organism: Staphylococcus aureus M0510
19 reactions and 20 genes.

1. Methyltransferase (5MTHCYST), EC 2.1.1.-
   5 Methyltetrahydropteroyltri L glutamate + S-Adenosyl-L-homocysteine + H+ <=> S-Adenosyl-L-methionine + Tetrahydropteroyltri L glutamate  (cytosol)
   Genes: UIE_RS17230
   MetaNetX MNXR29256

2. S-adenosylhomocysteine nucleosidase reversible (AHCYSNS_r), EC 3.2.2.9
   S-Adenosyl-L-homocysteine + H2O <=> Adenine + S-Ribosyl-L-homocysteine  (cytosol)
   Genes: UIE_RS09990 and UIE_RS09990
   MetaNetX MNXR579

3. S-ribosylhomocysteine cleavage enzyme (RHCCE), EC 4.4.1.21
   S-Ribosyl-L-homocysteine => 4,5-dihydroxy-2,3-pentanedione + L-homocysteine  (cytosol)
   Genes: UIE_RS12715
   MetaNetX MNXR4623

4. Cystathionine Beta-Synthase (CYSTS), EC 4.2.1.22
   L-homocysteine + L-serine => L-cystathionine + H2O  (cytosol)
   Genes: 1158533.3.2680_8.peg or 1158533.3.2735_5.peg
   Rhea 10115; KEGG R01290; MetaNetX MNXR97019

5. Cystathionine G-Lyase (CYSTGL), EC 4.4.1.1
   L-cystathionine + H2O => 2-Oxobutanoate + L-cysteine + Ammonium  (cytosol)
   Genes: UIE_RS17610
   Rhea 14008; KEGG R01001; MetaNetX MNXR97012

6. O-succinylhomoserine lyase (elimination), reversible (SHSL4r), EC 4.2.99.9
   H2O + O-Succinyl-L-homoserine <=> 2-Oxobutanoate + H+ + Ammonium + Succinate  (cytosol)
   Genes: UIE_RS17245
   MetaNetX MNXR84197

7. O-succinylhomoserine lyase reversible (SHSL1r), EC 4.2.99.9
   L-cysteine + O-Succinyl-L-homoserine <=> L-cystathionine + H+ + Succinate  (cytosol)
   Genes: UIE_RS17245
   MetaNetX MNXR15065

8. cystathionine b-lyase (CYSTL), EC 4.4.1.8
   L-cystathionine + H2O => L-homocysteine + Ammonium + Pyruvate  (cytosol)
   Genes: UIE_RS17240
   MetaNetX MNXR93712

9. Methionine Synthase (METS), EC 2.1.1.13
   5-Methyltetrahydrofolate + L-homocysteine => H+ + L-methionine + 5,6,7,8-Tetrahydrofolate  (cytosol)
   Rhea 11175; KEGG R00946; MetaNetX MNXR101481

10. Methionine Adenosyltransferase (METAT), EC 2.5.1.6
   ATP + H2O + L-methionine => S-Adenosyl-L-methionine + phosphate + Diphosphate  (cytosol)
   Genes: UIE_RS10925
   Rhea 21083; KEGG R00177; MetaNetX MNXR101407

11. L-methionine-S-oxide reductase, reversible (METSOXR1r), EC 1.8.4.13, 1.8.4.14
   L-Methionine Sulfoxide + Reduced thioredoxin <=> H2O + L-methionine + Oxidized thioredoxin  (cytosol)
   Genes: UIE_RS15300 or UIE_RS08840
   MetaNetX MNXR83306

12. cysteine synthase (Thiosulfate) (CYSS3r), EC 2.5.1.47
   O-Acetyl-L-serine + Reduced thioredoxin + thiosulfate(2-) <=> Acetate + L-cysteine + H+ + Sulfite + Oxidized thioredoxin  (cytosol)
   Genes: UIE_RS17885 or UIE_RS16055
   MetaNetX MNXR82091

13. Cysteine Desulfhydrase (CYSDS), EC 4.4.1.1
   L-cysteine + H2O => Hydrogen sulfide + Ammonium + Pyruvate  (cytosol)
   Genes: UIE_RS17610 or UIE_RS17240
   MetaNetX MNXR82085

14. cysteine synthase (CYSS), EC 2.5.1.47
   O-Acetyl-L-serine + Hydrogen sulfide => Acetate + L-cysteine + H+  (cytosol)
   Genes: 1158533.3.2680_8.peg or 1158533.3.2735_5.peg
   MetaNetX MNXR30965

15. O-Acetyl-L-homoserine succinate-lyase (adding cysteine) (METB1), EC 2.5.1.48
   O-Acetyl-L-homoserine + L-cysteine => Acetate + L-cystathionine + H+  (cytosol)
   Genes: 1158533.3.2606.peg
   MetaNetX MNXR79604

16. 5 methyltetrahydropteroyltriglutamate homocysteine S methyltransferase (MTHPTGHM), EC 2.1.1.14
   5 Methyltetrahydropteroyltri L glutamate + L-homocysteine => L-methionine + Tetrahydropteroyltri L glutamate  (cytosol)
   Genes: 1158533.3.2603_18.peg
   MetaNetX MNXR7613

17. homoserine O-trans-acetylase (HSERTA), EC 2.3.1.31
   Acetyl-CoA + L-homoserine <=> O-Acetyl-L-homoserine + CoA  (cytosol)
   Genes: 1158533.3.2273.peg
   MetaNetX MNXR3046

18. Serine acetyltransferase (EC 2.3.1.30) (SERATi)
   Acetyl-CoA + L-serine => O-Acetyl-L-serine + CoA  (cytosol)
   Genes: 1158533.3.20_1.peg or 1158533.3.908_3.peg
   MetaNetX MNXR4808

19. L-Serine Ammonia-Lyase Ec:4.3.1.17 (r0060)
   L-serine => Ammonium + Pyruvate  (cytosol)
   Genes: UIE_RS14650 and UIE_RS14655
   MetaNetX MNXR84190

Genes: UIE_RS17230, UIE_RS09990, UIE_RS17610, UIE_RS17240, 1158533.3.2680_8.peg, 1158533.3.2735_5.peg, UIE_RS17885, UIE_RS16055, 1158533.3.2273.peg, UIE_RS10925, 1158533.3.2606.peg, UIE_RS15300, UIE_RS08840, 1158533.3.2603_18.peg, UIE_RS12715, 1158533.3.20_1.peg, 1158533.3.908_3.peg, UIE_RS17245, UIE_RS14650, UIE_RS14655